# RNA degradation - Vreelandella aquamarina SCSIO 43005
KEGG pathway hmd03018
Organism: Vreelandella aquamarina SCSIO 43005 (Prokaryotes > Bacteria > other Gammaproteobacteria > Vreelandella)
Projected from a reference pathway through KEGG orthologs, so not all of it need apply to this organism.
Class: Genetic Information Processing > Folding, sorting and degradation

The correct processing, quality control and turnover of cellular RNA molecules are critical to many aspects in the expression of genetic information. In eukaryotes, two major pathways of mRNA decay exist and both pathways are initiated by poly(A) shortening of the mRNA. In the 5' to 3' pathway, this is followed by decapping which then permits the 5' to 3' exonucleolytic degradation of transcripts. In the 3' to 5' pathway, the exosome, a large multisubunit complex, plays a key role. The exosome exists in archaeal cells, too. In bacteria, endoribonuclease E, a key enzyme involved in RNA decay and processing, organizes a protein complex called degradosome. RNase E or R interacts with the phosphate-dependent exoribonuclease polynucleotide phosphorylase, DEAD-box helicases, and additional factors in the RNA-degrading complex.

## Genes
CTT34_12315: RNA pyrophosphohydrolase [K08311; EC 3.6.1.-]
CTT34_11250: ribonuclease E [K08300; EC 3.1.26.12]
CTT34_11055: ATP-dependent RNA helicase RhlB [K03732; EC 5.6.2.7]
CTT34_03760: phosphopyruvate hydratase [K01689; EC 4.2.1.11]
pnp (CTT34_01865): polyribonucleotide nucleotidyltransferase [K00962; EC 2.7.7.8]
CTT34_07435: DEAD/DEAH box helicase [K11927; EC 5.6.2.7]
CTT34_08290: ATP-dependent RNA helicase RhlE [K11927; EC 5.6.2.7]
CTT34_12765: ribonuclease R [K12573; EC 3.1.13.1]
CTT34_04510: RNA helicase [K05592; EC 5.6.2.7]
recQ (CTT34_15900): DNA helicase RecQ [K03654; EC 5.6.2.4]
CTT34_16810: ATP-dependent DNA helicase RecG [K03654; EC 5.6.2.4]
rho (CTT34_02890): transcription termination factor Rho [K03628]
CTT34_07430: transcription termination factor Rho [K03628]
CTT34_08165: MBL fold metallo-hydrolase [K12574; EC 3.1.-.-]
CTT34_01735: molecular chaperone DnaK [K04043]
groL (CTT34_10435): chaperonin GroEL [K04077; EC 5.6.1.7]
CTT34_11740: RNA chaperone Hfq [K03666]
CTT34_01900: poly(A) polymerase [K00970; EC 2.7.7.19]
